blankName (saracardoso/Metabolic_Models): Vitamin D metabolism
Organism: Homo sapiens
28 reactions and 10 genes.

- H+ + NADPH + O2 + vitamin D3 -> calcidiol + H2O + NADP+ in the mitochondria. MAR02117 (EC 1.14.13.-), encoded by CYP2E1 or CYP27A1. PMID 7937829. Closed in the default model.
- calcidiol + H+ + NADPH + O2 -> (24R)-24,25-dihydroxycalciol + H2O + NADP+ in the mitochondria. MAR02138 (EC 1.14.13.126), encoded by CYP24A1. PMID 12466393, 12485911.
- (24R)-24,25-dihydroxycalciol + H+ + NADH + O2 -> calcitetrol + H2O + NAD+ in the mitochondria. MAR02140 (EC 1.14.13.126), encoded by CYP24A1. Closed in the default model.
- calcitetrol + H+ + NADPH + O2 -> 24-oxo-1alpha,25-dihydroxyvitamin D3 + 2 H2O + NADP+ in the mitochondria. MAR02143 (EC 1.14.13.-), encoded by COQ6 or CYP2E1 or CYP4V2.
- 24-oxo-1alpha,25-dihydroxyvitamin D3 + H+ + NADPH + O2 -> 24-oxo-1alpha,23,25-trihydroxyvitamin D3 + H2O + NADP+ in the mitochondria. MAR02145 (EC 1.14.13.-), encoded by COQ6 or CYP2E1 or CYP4V2. PMID 11012668.
- (24R)-24,25-dihydroxycalciol + H+ + NADPH + O2 -> calcitetrol + H2O + NADP+ in the mitochondria. MAR08006, no gene assigned. Closed in the default model.
- (24R)-24,25-dihydroxycalciol + H+ + NADH + O2 -> 23S,25,26-trihydroxyvitamin D3 + H2O + NAD+ in the mitochondria. RE1309M (EC 3.4.24.16), encoded by CYP24A1. PMID 11012668.
- 23S,25,26-trihydroxyvitamin D3 + O2 -> 25-hydroxyvitamin D3-26,23-lactol + H2O2 in the mitochondria. MAR02134 (EC 1.14.13.-), encoded by COQ6 or CYP2E1 or CYP4V2. PMID 11012668.
- 25-hydroxyvitamin D3-26,23-lactol + O2 -> 25-hydroxyvitamin D3-26,23-lactone + H2O2 in the mitochondria. MAR02136 (EC 1.14.13.-), encoded by COQ6 or CYP2E1 or CYP4V2. PMID 11012668.
- calcidiol + H+ + NADPH + O2 -> calcitriol + H2O + NADP+ in the mitochondria. MAR08008, encoded by LRP2 and CUBN and CYP27B1 and GC. Closed in the default model.
- 23s,25-dihydroxyvitamin D3 + H2O + NADP+ -> calcidiol + H+ + NADPH + O2 in the mitochondria. MAR02130 (EC 1.14.13.-), encoded by COQ6 or CYP2E1 or CYP4V2. PMID 11012668. Closed in the default model.
- 23s,25-dihydroxyvitamin D3 + H+ + NADH + O2 -> 23S,25,26-trihydroxyvitamin D3 + H2O + NAD+ in the mitochondria. MAR02132 (EC 1.14.13.-), encoded by COQ6 or CYP2E1 or CYP4V2. PMID 11012668. Closed in the default model.
- H+ + NADPH + O2 + vitamin D2 -> 25-hydroxyvitamin D2 + H2O + NADP+ in the mitochondria. MAR07996 (EC 1.14.13.15), encoded by CYP27A1.
- 25-hydroxyvitamin D2 + H+ + NADPH + O2 -> 24R,25-dihyoxyvitamin D2 + H2O + NADP+ in the mitochondria. MAR07999 (EC 1.14.13.126), encoded by CYP24A1. Closed in the default model.
- 25-hydroxyvitamin D2 + H+ + NADPH + O2 -> 1-alpha,25-dihydroxyvitamin D2 + H2O + NADP+ in the mitochondria. MAR08004, encoded by LRP2 and CUBN and CYP27B1 and GC. Closed in the default model.
- previtamin D3 -> provitamin D3 in the cytosol. MAR08011, no gene assigned. Closed in the default model.
- provitamin D3 -> vitamin D3 in the cytosol. MAR02114, no gene assigned.
- H+ + NADPH + O2 + vitamin D3 -> calcidiol + H2O + NADP+ in the cytosol. MAR02115 (EC 1.14.13.159), encoded by CYP2R1. PMID 15465040, 7937829.
- calcidiol + H+ + NADPH + O2 -> calcitriol + H2O + NADP+ in the cytosol. MAR02118 (EC 1.14.13.13), encoded by LRP2 and CUBN and CYP27B1 and GC. PMID 11856765, 12855575. Closed in the default model.
- calcidiol + H+ + NADPH + O2 -> 23s,25-dihydroxyvitamin D3 + H2O + NADP+ in the cytosol. MAR02129 (EC 1.14.13.-), encoded by COQ6 or CYP2E1 or CYP4V2. PMID 11012668.
- 23s,25-dihydroxyvitamin D3 + H+ + NADH + O2 -> 23S,25,26-trihydroxyvitamin D3 + H2O + NAD+ in the cytosol. MAR02131 (EC 1.14.13.-), encoded by COQ6 or CYP2E1 or CYP4V2. PMID 11012668.
- 23S,25,26-trihydroxyvitamin D3 + O2 -> 25-hydroxyvitamin D3-26,23-lactol + H2O2 in the cytosol. MAR02133 (EC 1.14.13.-), encoded by COQ6 or CYP2E1 or CYP4V2. PMID 11012668.
- 25-hydroxyvitamin D3-26,23-lactol + O2 -> 25-hydroxyvitamin D3-26,23-lactone + H2O2 in the cytosol. MAR02135 (EC 1.14.13.-), encoded by COQ6 or CYP2E1 or CYP4V2. PMID 11012668.
- calcidiol + H+ + NADPH + O2 -> (24R)-24,25-dihydroxycalciol + H2O + NADP+ in the cytosol. MAR02137 (EC 1.14.13.126), encoded by CYP24A1. PMID 12466393, 12485911.
- (24R)-24,25-dihydroxycalciol + H+ + NADH + O2 -> calcitetrol + H2O + NAD+ in the cytosol. MAR02139 (EC 1.14.13.126), encoded by CYP24A1.
- calcitetrol + H+ + NADPH + O2 -> 24-oxo-1alpha,25-dihydroxyvitamin D3 + 2 H2O + NADP+ in the cytosol. MAR02142 (EC 1.14.13.-), encoded by COQ6 or CYP2E1 or CYP4V2.
- 24-oxo-1alpha,25-dihydroxyvitamin D3 + H+ + NADPH + O2 -> 24-oxo-1alpha,23,25-trihydroxyvitamin D3 + H2O + NADP+ in the cytosol. MAR02144 (EC 1.14.13.-), encoded by COQ6 or CYP2E1 or CYP4V2. PMID 11012668.
- previtamin D3 -> vitamin D3 in the cytosol. MAR08014, no gene assigned. Closed in the default model.

Genes: CYP2R1, CYP2E1, CYP27A1, LRP2, CUBN, CYP27B1, GC, COQ6, CYP4V2, CYP24A1